# Styrene degradation - Cereibacter sphaeroides ATCC 17029
KEGG pathway rsh00643
Organism: Cereibacter sphaeroides ATCC 17029 (Prokaryotes > Bacteria > Alphaproteobacteria > Cereibacter)
Derived from the reference map by orthology, which does not show that the pathway is active here.
Class: Metabolism > Xenobiotics biodegradation and metabolism

Reactions
Acrylamide => Acrylic acid. Acrylic acid + Ammonia <=> Acrylamide + H2O (R05551, EC 3.5.1.4). Catalysed by amidase: Rsph17029_3170, Rsph17029_1064.
3-Vinylcatechol => 2-Hydroxy-6-oxoocta-2,4,7-trienoate. 3-Vinylcatechol + Oxygen <=> 2-Hydroxy-6-oxoocta-2,4,7-trienoate (R05404, EC 1.13.11.2). Catalysed by catechol 2,3-dioxygenase: Rsph17029_3747; catechol 2,3-dioxygenase: Rsph17029_0892.
2-Phenylacetamide => Phenylacetic acid. 2-Phenylacetamide + H2O <=> Phenylacetic acid + Ammonia (R02540, EC 3.5.1.4). Catalysed by amidase: Rsph17029_3170, Rsph17029_1064.
